Pathway: Porphyrin metabolism - Desulfitobacterium hafniense Y51
KEGG pathway dsy00860
Organism: Desulfitobacterium hafniense Y51 (Prokaryotes > Bacteria > Clostridia > Desulfitobacterium)
Derived from the reference map by orthology, which does not show that the pathway is active here.
Class: Metabolism > Metabolism of cofactors and vitamins

## Heme biosynthesis, archaea, siroheme => heme (module M00847, complete in this genome)
1. Siroheme => 12,18-Didecarboxysiroheme. Siroheme <=> 12,18-Didecarboxysiroheme + 2 CO2 (R12000, EC 4.1.1.111). Catalysed by siroheme decarboxylase: DSY2220.
2. 12,18-Didecarboxysiroheme <=> Fe-coproporphyrin III (R12001). Catalysed by Fe-coproporphyrin III synthase: DSY2223.
3. Fe-coproporphyrin III => Heme. Fe-coproporphyrin III + 2 S-Adenosyl-L-methionine <=> Heme + 2 CO2 + 2 5'-Deoxyadenosine + 2 L-Methionine (R12002, EC 1.3.98.6). Catalysed by AdoMet-dependent heme synthase: DSY2221.

## Cobalamin biosynthesis, anaerobic, uroporphyrinogen III => sirohydrochlorin => cobyrinate a,c-diamide (module M00924, partly present)
1. Uroporphyrinogen III => Precorrin 2. 2 S-Adenosyl-L-methionine + Uroporphyrinogen III <=> 2 S-Adenosyl-L-homocysteine + Precorrin 2 (R03194, EC 2.1.1.107). Catalysed by uroporphyrinogen III methyltransferase / synthase: DSY2224.
2. Precorrin 2 => Sirohydrochlorin. Precorrin 2 + NAD+ <=> Sirohydrochlorin + NADH + H+ (R03947, EC 1.3.1.76). Catalysed by precorrin-2 dehydrogenase: cysG (DSY2227).
3. Sirohydrochlorin => Cobalt-sirohydrochlorin. Reaction R05807. No gene is listed for this step.
4. Cobalt-sirohydrochlorin => Cobalt-factor III. Cobalt-sirohydrochlorin + S-Adenosyl-L-methionine <=> Cobalt-factor III + S-Adenosyl-L-homocysteine (R05808, EC 2.1.1.151). Catalysed by precorrin-2/cobalt-factor-2 C20-methyltransferase: cobI (DSY4070).
5. Cobalt-factor III => Cobalt-precorrin 4. S-Adenosyl-L-methionine + Cobalt-factor III + Reduced acceptor <=> S-Adenosyl-L-homocysteine + Cobalt-precorrin 4 + Acceptor (R11580, EC 2.1.1.272). Catalysed by precorrin-3B C17-methyltransferase / cobalt-factor III methyltransferase: cobJ (DSY4066).
6. Cobalt-precorrin 4 => Cobalt-precorrin 5A. Cobalt-precorrin 4 + S-Adenosyl-L-methionine <=> Cobalt-precorrin 5A + S-Adenosyl-L-homocysteine (R05810, EC 2.1.1.271). Catalysed by precorrin-4/cobalt-precorrin-4 C11-methyltransferase: cobM (DSY4068).
7. Cobalt-precorrin 5A => Cobalt-precorrin 5B. Cobalt-precorrin 5A + H2O <=> Cobalt-precorrin 5B + Acetaldehyde (R07772, EC 3.7.1.12). Catalysed by cobalt-precorrin 5A hydrolase: cbiG (DSY4067).
8. Cobalt-precorrin 5B => Cobalt-precorrin 6. Cobalt-precorrin 5B + S-Adenosyl-L-methionine <=> Cobalt-precorrin 6 + S-Adenosyl-L-homocysteine (R07773, EC 2.1.1.195). Catalysed by cobalt-precorrin-5B (C1)-methyltransferase: cbiD (DSY4072).
9. Cobalt-precorrin 6 => Cobalt-dihydro-precorrin 6. Cobalt-precorrin 6 + NADH + H+ <=> Cobalt-dihydro-precorrin 6 + NAD+ (R05812, EC 1.3.1.106). Catalysed by precorrin-6A/cobalt-precorrin-6A reductase: cobK (DSY4065).
10. Cobalt-dihydro-precorrin 6 => Cobalt-precorrin 7. Cobalt-dihydro-precorrin 6 + S-Adenosyl-L-methionine <=> Cobalt-precorrin 7 + S-Adenosyl-L-homocysteine + CO2 (R07774, EC 2.1.1.196). Catalysed by precorrin-6B C5,15-methyltransferase / cobalt-precorrin-6B C5,C15-methyltransferase: cobL (DSY4071).
11. Cobalt-precorrin 7 => Cobalt-precorrin 8. Cobalt-precorrin 7 + S-Adenosyl-L-methionine <=> Cobalt-precorrin 8 + S-Adenosyl-L-homocysteine (R07775, EC 2.1.1.289). Catalysed by precorrin-6B C5,15-methyltransferase / cobalt-precorrin-6B C5,C15-methyltransferase: cobL.
12. Cobalt-precorrin 8 <=> Cobyrinate (R05814, EC 5.4.99.60). Catalysed by precorrin-8X/cobalt-precorrin-8 methylmutase: cobH (DSY4063).
13. Cobyrinate => Cob(II)yrinate a,c diamide. Cobyrinate + 2 L-Glutamine + 2 ATP + 2 H2O <=> Cob(II)yrinate a,c diamide + 2 L-Glutamate + 2 ADP + 2 Orthophosphate (R05815, EC 6.3.5.11). Catalysed by cobyrinic acid a,c-diamide synthase: cobB (DSY0318), cobB (DSY4060).

## Cobalamin biosynthesis, cobyrinate a,c-diamide => cobalamin (module M00122, partly present)
1. Cob(II)yrinate a,c diamide => Adenosyl cobyrinate a,c diamide. 2 ATP + 2 Cob(II)yrinate a,c diamide + [Reduced NADPH---hemoprotein reductase] <=> 2 Triphosphate + 2 Adenosyl cobyrinate a,c diamide + [Oxidized NADPH---hemoprotein reductase] (R12184, EC 2.5.1.17). Catalysed by cob(I)alamin adenosyltransferase: cobA (DSY1561), cobA (DSY1853), cobA (DSY3879), cobA (DSY4059).
2. Adenosyl cobyrinate a,c diamide => Adenosyl cobyrinate hexaamide. Adenosyl cobyrinate a,c diamide + 4 L-Glutamine + 4 ATP + 4 H2O <=> Adenosyl cobyrinate hexaamide + 4 L-Glutamate + 4 Orthophosphate + 4 ADP (R05225, EC 6.3.5.10). Catalysed by adenosylcobyric acid synthase: cobQ (DSY4062).
3. Adenosyl cobyrinate hexaamide => Adenosyl cobinamide. ATP + Adenosyl cobyrinate hexaamide + (R)-1-Aminopropan-2-ol <=> ADP + Orthophosphate + Adenosyl cobinamide (R07302, EC 6.3.1.10). Catalysed by adenosylcobinamide-phosphate synthase: cobD (DSY4061).
4. Adenosyl cobinamide => Adenosyl cobinamide phosphate. Adenosyl cobinamide + ATP <=> Adenosyl cobinamide phosphate + ADP (R05221, EC 2.7.1.156). Catalysed by adenosylcobinamide kinase / adenosylcobinamide-phosphate guanylyltransferase: cobU (DSY2115). Alternatively: Adenosyl cobinamide + GTP <=> Adenosyl cobinamide phosphate + GDP (R06558, EC 2.7.1.156). Catalysed by adenosylcobinamide kinase / adenosylcobinamide-phosphate guanylyltransferase: cobU.
Alternative to steps 3-4: Adenosyl cobyrinate hexaamide => Adenosyl cobinamide phosphate. Adenosyl cobyrinate hexaamide + D-1-Aminopropan-2-ol O-phosphate + ATP <=> Adenosyl cobinamide phosphate + ADP + Orthophosphate (R06529, EC 6.3.1.10). Catalysed by adenosylcobinamide-phosphate synthase: cobD.
5. Adenosyl cobinamide phosphate => Adenosine-GDP-cobinamide. Adenosyl cobinamide phosphate + GTP <=> Adenosine-GDP-cobinamide + Diphosphate (R05222, EC 2.7.7.62). Catalysed by adenosylcobinamide kinase / adenosylcobinamide-phosphate guanylyltransferase: cobU.
6. New starting compound: Dimethylbenzimidazole => N1-(5-Phospho-alpha-D-ribosyl)-5,6-dimethylbenzimidazole. Nicotinate D-ribonucleotide + Dimethylbenzimidazole <=> Nicotinate + N1-(5-Phospho-alpha-D-ribosyl)-5,6-dimethylbenzimidazole + H+ (R04148, EC 2.4.2.21). Catalysed by nicotinate-nucleotide--dimethylbenzimidazole phosphoribosyltransferase: cobT (DSY2114).
7. N1-(5-Phospho-alpha-D-ribosyl)-5,6-dimethylbenzimidazole => alpha-Ribazole. Reaction R04594. No gene is listed for this step.
8. Adenosine-GDP-cobinamide + alpha-Ribazole => Cobamide coenzyme. Cobamide coenzyme + GMP <=> Adenosine-GDP-cobinamide + alpha-Ribazole (R05223, EC 2.7.8.26). Catalysed by adenosylcobinamide-GDP ribazoletransferase: cobS (DSY2116).

## Cobalamin biosynthesis, aerobic, uroporphyrinogen III => precorrin 2 => cobyrinate a,c-diamide (module M00925, partly present)
1. Uroporphyrinogen III => Precorrin 2. Reaction R03194 (DSY2224), as in step 1 of module M00924.
2. Precorrin 2 => Precorrin 3A. S-Adenosyl-L-methionine + Precorrin 2 <=> S-Adenosyl-L-homocysteine + Precorrin 3A + H+ (R03948, EC 2.1.1.130). Catalysed by precorrin-2/cobalt-factor-2 C20-methyltransferase: cobI.
3. Precorrin 3A => Precorrin 3B. Reaction R05217. No gene is listed for this step.
4. Precorrin 3B => Precorrin 4. S-Adenosyl-L-methionine + Precorrin 3B <=> S-Adenosyl-L-homocysteine + Precorrin 4 (R05180, EC 2.1.1.131). Catalysed by precorrin-3B C17-methyltransferase / cobalt-factor III methyltransferase: cobJ.
5. Precorrin 4 => Precorrin 5. S-Adenosyl-L-methionine + Precorrin 4 <=> S-Adenosyl-L-homocysteine + Precorrin 5 (R05181, EC 2.1.1.133). Catalysed by precorrin-4/cobalt-precorrin-4 C11-methyltransferase: cobM.
6. Precorrin 5 => Precorrin 6X. Reaction R05219. No gene is listed for this step.
7. Precorrin 6X => Precorrin 6Y. Precorrin 6Y + NADP+ <=> Precorrin 6X + NADPH + H+ (R05150, EC 1.3.1.54). Catalysed by precorrin-6A/cobalt-precorrin-6A reductase: cobK.
8. Precorrin 6Y => Precorrin 8X. 2 S-Adenosyl-L-methionine + Precorrin 6Y <=> 2 S-Adenosyl-L-homocysteine + Precorrin 8X + CO2 (R05149, EC 2.1.1.132). Catalysed by precorrin-6B C5,15-methyltransferase / cobalt-precorrin-6B C5,C15-methyltransferase: cobL.
9. Precorrin 8X <=> Hydrogenobyrinate (R05177, EC 5.4.99.61). Catalysed by precorrin-8X/cobalt-precorrin-8 methylmutase: cobH.
10. Hydrogenobyrinate => Hydrogenobyrinate a,c diamide. Hydrogenobyrinate + 2 L-Glutamine + 2 ATP + 2 H2O <=> Hydrogenobyrinate a,c diamide + 2 Orthophosphate + 2 L-Glutamate + 2 ADP (R05224, EC 6.3.5.9). Catalysed by cobyrinic acid a,c-diamide synthase: cobB.
11. Hydrogenobyrinate a,c diamide => Cob(II)yrinate a,c diamide. Hydrogenobyrinate a,c diamide + Cobalt ion + ATP + H2O <=> Cob(II)yrinate a,c diamide + Orthophosphate + ADP + H+ (R05227, EC 6.6.1.2). Catalysed by cobaltochelatase CobN: cobN (DSY3871).

## Siroheme biosynthesis, glutamyl-tRNA => siroheme (module M00846, partly present)
1. L-Glutamyl-tRNA(Glu) => (S)-4-Amino-5-oxopentanoate. L-Glutamyl-tRNA(Glu) + NADPH + H+ <=> (S)-4-Amino-5-oxopentanoate + tRNA(Glu) + NADP+ (R04109, EC 1.2.1.70). Catalysed by glutamyl-tRNA reductase: DSY2226.
2. (S)-4-Amino-5-oxopentanoate => 5-Aminolevulinate. 5-Aminolevulinate <=> (S)-4-Amino-5-oxopentanoate (R02272, EC 5.4.3.8). Catalysed by glutamate-1-semialdehyde 2,1-aminomutase: DSY2219.
3. 5-Aminolevulinate => Porphobilinogen. 2 5-Aminolevulinate <=> Porphobilinogen + 2 H2O (R00036, EC 4.2.1.24). Catalysed by porphobilinogen synthase: DSY2222.
4. Porphobilinogen => Hydroxymethylbilane. 4 Porphobilinogen + H2O <=> Hydroxymethylbilane + 4 Ammonia (R00084, EC 2.5.1.61). Catalysed by hydroxymethylbilane synthase: DSY2225.
5. Hydroxymethylbilane => Uroporphyrinogen III. Hydroxymethylbilane <=> Uroporphyrinogen III + H2O (R03165, EC 4.2.1.75). Catalysed by uroporphyrinogen III methyltransferase / synthase: DSY2224.
6. Uroporphyrinogen III => Precorrin 2. Reaction R03194 (DSY2224), as in step 1 of module M00924.
7. Precorrin 2 => Sirohydrochlorin. Reaction R03947 (cysG), as in step 2 of module M00924.
8. Sirohydrochlorin => Siroheme. Reaction R02864. No gene is listed for this step.

## Further reactions
Uroporphyrinogen III => Coproporphyrinogen III. Uroporphyrinogen III <=> Coproporphyrinogen III + 4 CO2 (R03197, EC 4.1.1.37). Catalysed by uroporphyrinogen decarboxylase: DSY0250, DSY1510, DSY4756.
Cob(I)yrinate a,c diamide => Adenosyl cobyrinate a,c diamide. Cob(I)yrinate a,c diamide + ATP <=> Adenosyl cobyrinate a,c diamide + Triphosphate (R05220, EC 2.5.1.17). Catalysed by cob(I)alamin adenosyltransferase: cobA.
Uroporphyrinogen I => Coproporphyrinogen I. Uroporphyrinogen I <=> Coproporphyrinogen I + 4 CO2 (R04972, EC 4.1.1.37). Catalysed by uroporphyrinogen decarboxylase: DSY0250, DSY1510, DSY4756.
Protoporphyrin => Magnesium protoporphyrin. ATP + Protoporphyrin + Magnesium cation + H2O <=> ADP + Orthophosphate + Magnesium protoporphyrin + 2 H+ (R03877, EC 6.6.1.1). Catalysed by magnesium chelatase subunit D: DSY3869; magnesium chelatase subunit I: DSY3870.
Fe2+ => Fe3+. Oxygen + 4 Fe2+ + 4 H+ <=> 4 Fe3+ + 2 H2O (R00078, EC 1.16.3.1). Catalysed by bacterioferritin: DSY0117, DSY3710.
Cob(I)alamin => Cobamide coenzyme. ATP + Cob(I)alamin <=> Triphosphate + Cobamide coenzyme (R01492, EC 2.5.1.154, 2.5.1.17). Catalysed by ethanolamine utilization cobalamin adenosyltransferase: DSY4964; cob(I)alamin adenosyltransferase: cobA.
L-Threonine => L-Threonine O-3-phosphate. L-Threonine + ATP <=> L-Threonine O-3-phosphate + ADP (R06531, EC 2.7.1.177). Catalysed by L-threonine kinase: DSY4058.
Cobinamide => Adenosyl cobinamide. ATP + Cobinamide <=> Triphosphate + Adenosyl cobinamide (R07268, EC 2.5.1.17). Catalysed by cob(I)alamin adenosyltransferase: cobA.

## Other genes on the map
[EC:6.6.1.1]

## Modules complete in this genome
Heme biosynthesis, archaea, siroheme => heme (M00847)
